De Novo Triacylglycerol Biosynthesis TG(10:0/12:0/a-15:0) (SMP0108559, PW109601)

Organism: Bos taurus
Category: Metabolic

Description:
A triglyceride (TG, triacylglycerol, TAG, or triacylglyceride) is an ester derived from glycerol and three fatty acids. Triglycerides are the main constituents of body fat in humans and other animals, as well as vegetable fat. They are also present in the blood to enable the bidirectional transference of adipose fat and blood glucose from the liver, and are a major component of human skin oils (Wikipedia). De novo biosynthesis of triglycerides is also known as the phosphatidic acid pathway, and it is mainly associated with the liver and adipose tissue. All membrane-localized enzymes are coloured dark green in the image. First, dihydroxyacetone phosphate (or glycerone phosphate) from glycolysis is used by the cytosolic enzyme glycerol-3-phosphate dehydrogenase [NAD(+)] to synthesize sn-glycerol 3-phosphate. Second, the mitochondrial outer membrane enzyme glycerol-3-phosphate acyltransferase esterifies an acyl-group to the sn-1 position of sn-glycerol 3-phosphate to form 1-acyl-sn-glycerol 3-phosphate (lysophosphatidic acid or LPA). The next three steps are localized to the endoplasmic reticulum membrane. The enzyme 1-acyl-sn-glycerol-3-phosphate acyltransferase converts LPA into phosphatidic acid (1,2-diacyl-sn-glycerol 3-phosphate) by esterifying an acyl-group to the sn-2 position of the glycerol backbone. Next, magnesium-dependent phosphatidate phosphatase catalyzes the conversion of phosphatidic acid into diacylglycerol. Last, the enzyme diacylglycerol O-acyltransferase synthesizes triacylglycerol from diacylglycerol and a fatty acyl-CoA.

Proteins:
Glycerol-3-phosphate dehydrogenase [NAD(+)], cytoplasmic (GPD1, Q5EA88); Dihydroxyacetone phosphate acyltransferase (GNPAT, A4IF87); Lipin 1 (LPIN1, E1BPE8); Diacylglycerol O-acyltransferase 1 (DGAT1, Q8MK44); 1-acyl-sn-glycerol-3-phosphate acyltransferase alpha (AGPAT1, Q95JH2)

Metabolites:
Anteisopentadecanoyl-CoA; Coenzyme A; DG(10:0/12:0/0:0); Decanoyl-CoA; Dihydroxyacetone phosphate; Glycerol 3-phosphate; Hydrogen Ion; LPA(10:0/0:0); Lauroyl-CoA; NAD; NADH; PA(10:0/12:0); Phosphate; TG(10:0/12:0/a-15:0); Water

Steps:
1. NADH + Dihydroxyacetone phosphate + Hydrogen Ion => NAD + Glycerol 3-phosphate; catalysed by Glycerol-3-phosphate dehydrogenase [NAD(+)], cytoplasmic (GPD1)
2. Decanoyl-CoA + Glycerol 3-phosphate => Coenzyme A + LPA(10:0/0:0); catalysed by Dihydroxyacetone phosphate acyltransferase (GNPAT)
3. Transport: LPA(10:0/0:0) [Mitochondrial Outer Membrane] => LPA(10:0/0:0) [Endoplasmic Reticulum Membrane]
4. Lauroyl-CoA + LPA(10:0/0:0) => Coenzyme A + PA(10:0/12:0); catalysed by 1-acyl-sn-glycerol-3-phosphate acyltransferase alpha (AGPAT1)
5. PA(10:0/12:0) + Water => DG(10:0/12:0/0:0) + Phosphate; catalysed by Lipin 1 (LPIN1)
6. Anteisopentadecanoyl-CoA + DG(10:0/12:0/0:0) => Coenzyme A + TG(10:0/12:0/a-15:0); catalysed by Diacylglycerol O-acyltransferase 1 (DGAT1)

Linked pathways:
Glycolysis via Dihydroxyacetone phosphate